Pathway: Alanine, aspartate and glutamate metabolism - Sphingomonas sp. MS122
KEGG pathway spms00250
Organism: Sphingomonas sp. MS122 (Prokaryotes > Bacteria > Alphaproteobacteria > Sphingomonas)
The steps and any description are KEGG's general ones. This genome's genes are matched to them by orthology.
Only part of this genome's gene assignments is listed here.
Class: Metabolism > Amino acid metabolism

[Reactions]
* L-Glutamate <=> Ammonia + 2-Oxoglutarate. L-Glutamate + NADP+ + H2O <=> 2-Oxoglutarate + Ammonia + NADPH + H+ (R00248, EC 1.4.1.13). Catalysed by glutamate synthase (NADPH) large chain: gltB (ACO227_04035).
* L-Glutamine + 2-Oxoglutarate => L-Glutamate. 2 L-Glutamate + NADP+ <=> L-Glutamine + 2-Oxoglutarate + NADPH + H+ (R00114, EC 1.4.1.13). Catalysed by glutamate synthase (NADPH) large chain: gltB.
* L-Glutamate => L-Glutamine. ATP + L-Glutamate + Ammonia <=> ADP + Orthophosphate + L-Glutamine (R00253, EC 6.3.1.2). Catalysed by glutamine synthetase: glnA (ACO227_10890).
* L-Glutamine => Ammonia + L-Glutamate. L-Glutamine + H2O <=> L-Glutamate + Ammonia (R00256, EC 3.5.1.2, 6.3.5.5). Catalysed by carbamoyl-phosphate synthase small subunit: carA (ACO227_14585); phosphoribosylformylglycinamidine synthase subunit PurQ / glutaminase: purQ (ACO227_02240).
* L-Glutamine => Carbamoyl phosphate. 2 ATP + L-Glutamine + HCO3- + H2O <=> 2 ADP + Orthophosphate + L-Glutamate + Carbamoyl phosphate (R00575, EC 6.3.5.5). Catalysed by carbamoyl-phosphate synthase small subunit: carA.
* L-Glutamine => 5-Phosphoribosylamine. 5-Phosphoribosylamine + Diphosphate + L-Glutamate <=> L-Glutamine + 5-Phospho-alpha-D-ribose 1-diphosphate + H2O (R01072, EC 2.4.2.14). Catalysed by amidophosphoribosyltransferase: purF (ACO227_11960).
* (S)-1-Pyrroline-5-carboxylate <=> L-Glutamate. (S)-1-Pyrroline-5-carboxylate + NAD+ + 2 H2O <=> L-Glutamate + NADH + H+ (R00707, EC 1.2.1.88). Catalysed by RHH-type transcriptional regulator, proline utilization regulon repressor / proline dehydrogenase / delta 1-pyrroline-5-carboxylate dehydrogenase: putA (ACO227_12965).
* (S)-1-Pyrroline-5-carboxylate <=> L-Glutamate. (S)-1-Pyrroline-5-carboxylate + NADP+ + 2 H2O <=> L-Glutamate + NADPH + H+ (R00708, EC 1.2.1.88). Catalysed by RHH-type transcriptional regulator, proline utilization regulon repressor / proline dehydrogenase / delta 1-pyrroline-5-carboxylate dehydrogenase: putA.
* L-Asparagine => L-Aspartate. L-Asparagine + H2O <=> L-Aspartate + Ammonia (R00485, EC 3.5.1.1). Catalysed by L-asparaginase: ACO227_04915.
* N6-(1,2-Dicarboxyethyl)-AMP => Fumarate. N6-(1,2-Dicarboxyethyl)-AMP <=> Fumarate + AMP (R01083, EC 4.3.2.2). Catalysed by adenylosuccinate lyase: purB (ACO227_09925).
* N-(L-Arginino)succinate => Fumarate. N-(L-Arginino)succinate <=> Fumarate + L-Arginine (R01086, EC 4.3.2.1). Catalysed by argininosuccinate lyase: argH (ACO227_05680).
